One subsystem of AGORA2 Salmonella enterica subsp enterica serovar Enteritidis str 607308 9, a genome-scale metabolic model of Salmonella enterica subsp enterica serovar Enteritidis str 607308 9, version 2.01: 18 reactions and 17 genes.

reaction | equation | compartment | EC | gene rule | PMID
L-aspartate oxidase | L-aspartate + H2O + O2 -> Hydrogen peroxide + Ammonium + Oxaloacetate | cytosol | 1.4.3.16 | SEEE3089_RS28350 | -
L-aspartate oxidase | L-aspartate + Fumarate -> H+ + Iminoaspartate + Succinate | cytosol | 1.4.3.16 | - | -
quinolinate synthase | Dihydroxyacetone phosphate + Iminoaspartate -> 2 H2O + phosphate + quinolinate(2-) | cytosol | 4.1.99.- | 891412.3.1869.peg | -
Nicotinate-Nucleotide Diphosphorylase (Carboxylating) | 2 H+ + 5-Phospho-alpha-D-ribose 1-diphosphate + quinolinate(2-) -> CO2 + Nicotinate D-ribonucleotide + Diphosphate | cytosol | 2.4.2.19 | 891412.3.419.peg | -
Nicotinate-Nucleotide Adenylyltransferase | ATP + H+ + Nicotinate D-ribonucleotide -> Deamino-NAD+ + Diphosphate | cytosol | 2.7.7.1, 2.7.7.18 | 891412.3.4335.peg | -
NAD synthase (nh3) | ATP + Deamino-NAD+ + Ammonium -> AMP + H+ + NAD+ + Diphosphate | cytosol | 6.3.1.5, 6.3.5.1 | 891412.3.2016.peg | -
Nicotinate-nucleotide dimethylbenzimidazole phosphoribosyltransferase | 5,6-Dimethylbenzimidazole + Nicotinate D-ribonucleotide -> N1-(5-Phospho-alpha-D-ribosyl)-5,6-dimethylbenzimidazole + H+ + Nicotinate | cytosol | 2.4.2.21 | SEEE3089_RS30575 | -
NAPRTase | H+ + Nicotinate + 5-Phospho-alpha-D-ribose 1-diphosphate -> Nicotinate D-ribonucleotide + Diphosphate | cytosol | 2.4.2.11 | SEEE3089_RS25590 | -
Nicotinate D-Ribonucleotide Phosphohydrolase | H2O + Nicotinate D-ribonucleotide -> Nicotinate D-ribonucleoside + phosphate | cytosol | 3.1.3.-, 3.1.3.5 | SEEE3089_RS32750 or SEEE3089_RS24985 | -
nucleotide phosphatase | H+ + Nicotinate + alpha-D-Ribose 1-phosphate <-> Nicotinate D-ribonucleoside + phosphate | cytosol | 2.4.2.1 | SEEE3089_RS25270 | -
L-aspartate oxidase | L-aspartate + O2 -> Hydrogen peroxide + H+ + Iminoaspartate | cytosol | 1.4.3.16 | 891412.3.878.peg | -
NAD Kinase | ATP + NAD+ -> ADP + H+ + NADP+ | cytosol | 2.7.1.23 | SEEE3089_RS43780 | -
NAD kinase (dTTP) | dTTP + NAD+ -> dTDP + H+ + NADP+ | cytosol | 2.7.1.23 | SEEE3089_RS43780 | -
nicotinamide-nucleotide adenylyltransferase | ATP + H+ + NMN -> NAD+ + Diphosphate | cytosol | 2.7.7.1, 2.7.7.18 | SEEE3089_RS25240 | -
NMN phosphatase | ADP + H+ + NMN -> ATP + N-Ribosylnicotinamide | cytosol | 3.1.3.2 | SEEE3089_RS25240 | -
Purine-Nucleoside Phosphorylase | phosphate + N-Ribosylnicotinamide <-> H+ + Nicotinamide + alpha-D-Ribose 1-phosphate | cytosol | 2.4.2.-, 2.4.2.1 | SEEE3089_RS25270 | -
nicotinamidase | H2O + Nicotinamide -> Nicotinate + Ammonium | cytosol | 3.5.1.19 | SEEE3089_RS33680 | -
NAD(P) transhydrogenase (B-specific) | NAD+ + NADPH <-> NADH + NADP+ | cytosol | 1.6.1.1 | SEEE3089_RS32865 or SEEE3089_RS38120 or SEEE3089_RS38125 | -

Genes: SEEE3089_RS28350, 891412.3.878.peg, SEEE3089_RS43780, 891412.3.2016.peg, SEEE3089_RS25590, SEEE3089_RS25240, SEEE3089_RS33680, 891412.3.4335.peg, SEEE3089_RS30575, 891412.3.419.peg, SEEE3089_RS25270, SEEE3089_RS32750, SEEE3089_RS24985, 891412.3.1869.peg, SEEE3089_RS32865, SEEE3089_RS38120, SEEE3089_RS38125

Subsystem: NAD metabolism